BIGb0393 (Mvgnu/glyclact): Inorganic Ion Transport and Metabolism
Organism: an organism or community that the file does not name
96 reactions and 103 genes.
The model file names no subsystems; reactions are grouped by the subsystem or pathway that their identifiers have in BiGG, VMH, KEGG or MetaCyc, so a group may be only a fragment of its pathway.

- Arsenate + 2 Reduced glutathione + 2 H+ → Arsenite + Oxidized glutathione + H2O in the cytosol. Arsenate reductase (EC 1.20.4.1), encoded by MLEJPJDI_00823 or (MLEJPJDI_00608 and MLEJPJDI_03536). MetaNetX MNXR96113.
- Calcium [cytosol] + H+ [periplasm] → Calcium [periplasm] + H+ [cytosol]. Calcium (Ca+2) transport out via proton antiport (periplasm), encoded by MLEJPJDI_00227. MetaNetX MNXR96437.
- Calcium [cytosol] + Sodium [periplasm] ⇌ Calcium [periplasm] + Sodium [cytosol]. Calcium / sodium antiporter (1:1), encoded by MLEJPJDI_02499. Rhea 29255, 29256; MetaNetX MNXR96460.
- 4 Cu+ + 4 H+ + O2 → 4 Copper + 2 H2O in the periplasm. Cuprous Oxidase (Cu+1) (EC 1.16.3), encoded by MLEJPJDI_02756. Rhea 30083, 30084; MetaNetX MNXR96948.
- ATP [cytosol] + Copper [cytosol] + H2O [cytosol] → ADP [cytosol] + Copper [periplasm] + H+ [cytosol] + Phosphate [cytosol]. Copper (Cu+2) ABC transporter (periplasm) (EC 3.6.3.4), encoded by MLEJPJDI_02264. Rhea 10376, 10377; MetaNetX MNXR96950.
- 2-3-dihydroxybenzoylserine trimer-Fe-III [extracellular space] + H+ [periplasm] → 2-3-dihydroxybenzoylserine trimer-Fe-III [periplasm] + H+ [cytosol]. 23dhbsz3  Fe III import, encoded by (MLEJPJDI_00053 and MLEJPJDI_01347 and MLEJPJDI_01348 and MLEJPJDI_02524) or (MLEJPJDI_00053 and MLEJPJDI_01347 and MLEJPJDI_01348 and MLEJPJDI_03891) or (MLEJPJDI_00053 and MLEJPJDI_01347 and MLEJPJDI_01348 and MLEJPJDI_04365). MetaNetX MNXR97373.
- ATP [cytosol] + 2-3-dihydroxybenzoylserine trimer-Fe-III [periplasm] + H2O [cytosol] → ADP [cytosol] + 2-3-dihydroxybenzoylserine trimer-Fe-III [cytosol] + H+ [cytosol] + Phosphate [cytosol]. 23dhbsz3 Fe III transport via ABC system periplasm, encoded by MLEJPJDI_02517 and MLEJPJDI_02519 and MLEJPJDI_02520 and MLEJPJDI_02521. MetaNetX MNXR97371.
- 2 2-3-dihydroxybenzoylserine trimer-Fe-III + NADPH → 2 2-3-dihydroxybenzoylserine trimer + 2 Fe2+ + 3 H+ + NADP+ in the cytosol. Fe(III)-(2,3-dihydroxybenzoylserine)3 reductase via NADPH, encoded by MLEJPJDI_01213.
- 2-3-dihydroxybenzoylserine trimer + H2O → 2-3-dihydroxybenzoylserine dimer + 2,3-dihydroxybenzoylserine + H+ in the cytosol. 23DHBS polymer hydrolase, encoded by MLEJPJDI_02523. MetaNetX MNXR97376.
- 2-3-dihydroxybenzoylserine dimer + H2O → 2 2,3-dihydroxybenzoylserine + H+ in the cytosol. 23DHBS polymer hydrolase, encoded by MLEJPJDI_02523. MetaNetX MNXR97375.
- Fe2+ [cytosol] + H+ [periplasm] → Fe2+ [periplasm] + H+ [cytosol]. Iron (Fe+2) transport out via proton antiport (periplasm), encoded by MLEJPJDI_01869. Rhea 29439, 29440; MetaNetX MNXR99506.
- ATP [cytosol] + Fe2+ [periplasm] + H2O [cytosol] → ADP [cytosol] + Fe2+ [cytosol] + H+ [cytosol] + Phosphate [cytosol]. Iron (II) transport via ABC system (periplasm), encoded by MLEJPJDI_00240 or MLEJPJDI_00886 or (MLEJPJDI_04270 and MLEJPJDI_04271 and MLEJPJDI_04272 and MLEJPJDI_04273). MetaNetX MNXR99504.
- 4 Fe2+ + 4 H+ + O2 → 4 Iron (Fe3+) + 2 H2O in the cytosol. Ferroxidase (EC 1.16.3.1), encoded by MLEJPJDI_03330. Rhea 11148, 11149; KEGG R00078; MetaNetX MNXR99561.
- Fe2+ [periplasm] + H+ [periplasm] → Fe2+ [cytosol] + H+ [cytosol]. Iron (II) transport in via proton symport (periplasm), encoded by MLEJPJDI_00739. Rhea 29579, 29580; MetaNetX MNXR99501.
- 4 Fe2+ + 4 H+ + O2 → 4 Iron (Fe3+) + 2 H2O in the periplasm. Ferroxidase (EC 1.16.3.1), encoded by MLEJPJDI_01610 or MLEJPJDI_02756. Rhea 11148, 11149; KEGG R00078; MetaNetX MNXR99561.
- ATP [cytosol] + Iron (Fe3+) [periplasm] + H2O [cytosol] → ADP [cytosol] + Iron (Fe3+) [cytosol] + H+ [cytosol] + Phosphate [cytosol]. Iron (III) transport via ABC system (periplasm to cytoplasm) (EC 3.6.3.30), encoded by MLEJPJDI_04453 or (MLEJPJDI_01696 and MLEJPJDI_01698) or (MLEJPJDI_01696 and MLEJPJDI_02892). Rhea 12332, 12333; MetaNetX MNXR99525.
- FADH2 + 2 2-3-dihydroxybenzoylserine trimer-Fe-III → 2 2-3-dihydroxybenzoylserine trimer + FAD + 2 Fe2+ + 4 H+ in the cytosol. Fe3dhbzs3 Fe III reduction and offloading, encoded by MLEJPJDI_02523. MetaNetX MNXR99539.
- 2 2-3-dihydroxybenzoylserine trimer-Fe-III + Reduced FMN → 2 2-3-dihydroxybenzoylserine trimer + 2 Fe2+ + FMN C17H19N4O9P + 4 H+ in the cytosol. Fe3dhbzs3 Fe III reduction and offloading, encoded by MLEJPJDI_02523. MetaNetX MNXR99540.
- 2 2-3-dihydroxybenzoylserine trimer-Fe-III + Reduced riboflavin → 2 2-3-dihydroxybenzoylserine trimer + 2 Fe2+ + 4 H+ + Riboflavin C17H20N4O6 in the cytosol. Fe3dhbzs3 Fe III reduction and offloading, encoded by MLEJPJDI_02523. MetaNetX MNXR99541.
- Reduced FMN + Isethionic acid + O2 → FMN C17H19N4O9P + Glycolaldehyde + H2O + H+ + Sulfite in the cytosol. FMNH2-dependent monooxygenase (EC 1.14.14.5), encoded by MLEJPJDI_00741 or MLEJPJDI_03430 or MLEJPJDI_04320. Rhea 29715, 29716; MetaNetX MNXR99485.
- Reduced FMN + Methanesulfonate + O2 → Formaldehyde + FMN C17H19N4O9P + H2O + H+ + Sulfite in the cytosol. FMNH2-dependent monooxygenase (methanesulfonate) (EC 1.14.14.34, 1.14.14.5), encoded by MLEJPJDI_03430. Rhea 29307, 29308; KEGG R10206; MetaNetX MNXR99487.
- Ethanesulfonate + Reduced FMN + O2 → Acetaldehyde + FMN C17H19N4O9P + H2O + H+ + Sulfite in the cytosol. FMNH2-dependent monooxygenase (ethanesulfonate), encoded by MLEJPJDI_03430. Rhea 29727, 29728; MetaNetX MNXR99489.
- Butanesulfonate + Reduced FMN + O2 → Butanal + FMN C17H19N4O9P + H2O + H+ + Sulfite in the cytosol. FMNH2-dependent monooxygenase (butanesulfonate) (EC 1.14.14.5), encoded by MLEJPJDI_03430. MetaNetX MNXR99491.
- Reduced FMN + O2 + Sulfoacetate → FMN C17H19N4O9P + Glyoxylate + H2O + H+ + Sulfite in the cytosol. FMNH2-dependent monooxygenase (sulfoacetate), encoded by MLEJPJDI_03430. Rhea 29311, 29312; MetaNetX MNXR99495.
- 2 Fe(III)dicitrate + NADPH → 4 Citrate + 2 Fe2+ + H+ + NADP+ in the cytosol. Ferric-dicitrate reductase via nadph, encoded by MLEJPJDI_01213.
- ATP [cytosol] + Fe(III)dicitrate [periplasm] + H2O [cytosol] → ADP [cytosol] + 2 Citrate [cytosol] + Iron (Fe3+) [cytosol] + H+ [cytosol] + Phosphate [cytosol]. Iron transport from ferric-dicitrate via ABC system (periplasm), encoded by MLEJPJDI_04097 or (MLEJPJDI_02775 and MLEJPJDI_02776 and MLEJPJDI_02777). MetaNetX MNXR99508.
- ATP [cytosol] + Ferric 2,3-dihydroxybenzoylserine [periplasm] + H2O [cytosol] → ADP [cytosol] + Ferric 2,3-dihydroxybenzoylserine [cytosol] + H+ [cytosol] + Phosphate [cytosol]. Ferric 2,3-dihydroxybenzoylserine transport via ABC system (periplasm), encoded by MLEJPJDI_02517 and MLEJPJDI_02519 and MLEJPJDI_02520 and MLEJPJDI_02521. MetaNetX MNXR99511.
- Ferric 2,3-dihydroxybenzoylserine → 2,3-dihydroxybenzoylserine + Iron (Fe3+) in the cytosol. Release of Fe(III) from ferric 2,3-dihydroxybenzoylserine, no gene assigned. MetaNetX MNXR99510.
- ATP [cytosol] + Fe-enterobactin [periplasm] + H2O [cytosol] → ADP [cytosol] + Fe-enterobactin [cytosol] + H+ [cytosol] + Phosphate [cytosol]. Fe-enterobactin transport via ABC system (periplasm) (EC 3.6.3.34), encoded by MLEJPJDI_02517 and MLEJPJDI_02519 and MLEJPJDI_02520 and MLEJPJDI_02521. MetaNetX MNXR99546.
- Fe-enterobactin + 3 H2O → 3 2,3-dihydroxybenzoylserine + Iron (Fe3+) + 2 H+ in the cytosol. Enterochelin Esterase (Fe containing), encoded by MLEJPJDI_02523. Rhea 30111, 30112; MetaNetX MNXR97935.
- Fe-enterobactin + H2O + H+ → 2-3-dihydroxybenzoylserine trimer-Fe-III in the cytosol. Enterochelin Esterase (Fe containing), encoded by MLEJPJDI_02523.
- FADH2 + 2 Fe-enterobactin → 2 Enterochelin + FAD + 2 Fe2+ + 2 H+ in the cytosol. Fe-enterobactin reduction (Fe(III)-unloading), encoded by MLEJPJDI_02523. MetaNetX MNXR99543.
- Enterochelin + 3 H2O → 3 2,3-dihydroxybenzoylserine + 2 H+ in the cytosol. Enterochelin Esterase (EC 3.1.1), encoded by MLEJPJDI_02523. Rhea 28018, 28019; MetaNetX MNXR97934.
- Enterochelin + H2O → 2-3-dihydroxybenzoylserine trimer in the cytosol. Enterobactin hydrolase, encoded by MLEJPJDI_02523. MetaNetX MNXR97938.
- 2 Fe-enterobactin + Reduced FMN → 2 Enterochelin + 2 Fe2+ + FMN C17H19N4O9P + 2 H+ in the cytosol. Fe-enterobactin reduction (Fe(III)-unloading), encoded by MLEJPJDI_02523. MetaNetX MNXR99544.
- 2 Fe-enterobactin + Reduced riboflavin → 2 Enterochelin + 2 Fe2+ + 2 H+ + Riboflavin C17H20N4O6 in the cytosol. Fe-enterobactin reduction (Fe(III)-unloading), encoded by MLEJPJDI_02523. MetaNetX MNXR99545.
- 2 Fe-enterobactin + NADPH → 2 Enterochelin + 2 Fe2+ + H+ + NADP+ in the cytosol. Fe-enterobactin reduction via nadph, encoded by MLEJPJDI_01213.
- Enterochelin [periplasm] + H+ [periplasm] → Enterochelin [extracellular space] + H+ [cytosol]. Enterochelin transport (secretion periplasm), encoded by MLEJPJDI_01376. MetaNetX MNXR99548.
- ATP [cytosol] + Generic ferrioxamine-Fe-III [periplasm] + H2O [cytosol] → ADP [cytosol] + Generic ferrioxamine-Fe-III [cytosol] + H+ [cytosol] + Phosphate [cytosol]. Ferroxamine transport via ABC system (periplasm), encoded by MLEJPJDI_04097 or (MLEJPJDI_02775 and MLEJPJDI_02776 and MLEJPJDI_02777). MetaNetX MNXR143100.
- FADH2 + 2 Generic ferrioxamine-Fe-III → FAD + 2 Fe2+ + 2 Ferroxamine minus Fe(3) + 2 H+ in the cytosol. Ferroxamine reductase, encoded by MLEJPJDI_02188 or MLEJPJDI_02617. MetaNetX MNXR143097.
- Ferroxamine minus Fe(3) [cytosol] + H+ [periplasm] → Ferroxamine minus Fe(3) [periplasm] + H+ [cytosol]. Ferroxamine (minus Fe3) secretion (to periplasm), no gene assigned. MetaNetX MNXR99555.
- Ferroxamine minus Fe(3) [periplasm] + H+ [periplasm] → Ferroxamine minus Fe(3) [extracellular space] + H+ [cytosol]. Ferroxamine (minus Fe3) secretion (to extracellular), no gene assigned. MetaNetX MNXR99554.
- 2 Generic ferrioxamine-Fe-III + Reduced FMN → 2 Fe2+ + 2 Ferroxamine minus Fe(3) + FMN C17H19N4O9P + 2 H+ in the cytosol. Ferroxamine reductase, encoded by MLEJPJDI_02188 or MLEJPJDI_02617. MetaNetX MNXR143098.
- 2 Generic ferrioxamine-Fe-III + Reduced riboflavin → 2 Fe2+ + 2 Ferroxamine minus Fe(3) + 2 H+ + Riboflavin C17H20N4O6 in the cytosol. Ferroxamine reductase, encoded by MLEJPJDI_02188 or MLEJPJDI_02617. MetaNetX MNXR143099.
- ATP [cytosol] + H2O [cytosol] + Mercury charged 2 [cytosol] → ADP [cytosol] + H+ [cytosol] + Mercury charged 2 [periplasm] + Phosphate [cytosol]. Mercury (Hg+2) ABC transporter (periplasm), encoded by MLEJPJDI_02264. MetaNetX MNXR100623.
- H+ [periplasm] + Mercury charged 2 [cytosol] → H+ [cytosol] + Mercury charged 2 [periplasm]. Mercury (Hg+2) transport out via proton antiport (periplasm), encoded by MLEJPJDI_01869. MetaNetX MNXR100624.
- Magnesium [periplasm] → Magnesium [cytosol]. Magnesium (+2) transport in via diffusion, encoded by MLEJPJDI_00836 or MLEJPJDI_02158 or MLEJPJDI_04646. Rhea 29827, 29828; MetaNetX MNXR101507.
- ATP [cytosol] + H2O [cytosol] + Magnesium [periplasm] → ADP [cytosol] + H+ [cytosol] + Magnesium [cytosol] + Phosphate [cytosol]. Magnesium (Mg+2) ABC transporter (ubtake, periplasm) (EC 3.6.3.2), encoded by MLEJPJDI_00925 or MLEJPJDI_01415. Rhea 10260, 10261; MetaNetX MNXR101505.
- ATP [cytosol] + H2O [cytosol] + Molybdate [periplasm] → ADP [cytosol] + H+ [cytosol] + Molybdate [cytosol] + Phosphate [cytosol]. Molybdate transport via ABC system (periplasm) (EC 3.6.3.29), encoded by MLEJPJDI_04453 or MLEJPJDI_04680 or (MLEJPJDI_00771 and MLEJPJDI_00772 and MLEJPJDI_00773) or (MLEJPJDI_03229 and MLEJPJDI_03230 and MLEJPJDI_03231) or (MLEJPJDI_00771 and MLEJPJDI_00772 and MLEJPJDI_00773 and MLEJPJDI_00774) or (MLEJPJDI_00771 and MLEJPJDI_00772 and MLEJPJDI_00773 and MLEJPJDI_01867). Rhea 22020, 22021; MetaNetX MNXR101689.
- Nitrous oxide [periplasm] ⇌ Nitrous oxide [cytosol]. Nitrious oxide transport (diffusion), spontaneous (no gene). MetaNetX MNXR101797.
- 2 H+ [periplasm] + Sodium [cytosol] → 2 H+ [cytosol] + Sodium [periplasm]. Sodium proton antiporter (H:NA is 2) (periplasm), encoded by MLEJPJDI_02664. Rhea 29251, 29252; MetaNetX MNXR101915.
- H+ [periplasm] + Sodium [cytosol] → H+ [cytosol] + Sodium [periplasm]. Sodium transport out via proton antiport (cytoplasm to periplasm), encoded by MLEJPJDI_00172 or MLEJPJDI_00227. Rhea 29419, 29420; MetaNetX MNXR101803.
- Ammonium [periplasm] ⇌ Ammonium [cytosol]. Ammonia reversible transport (periplasm), encoded by MLEJPJDI_03009 (can also be spontaneous). Rhea 28747, 28748; MetaNetX MNXR101950.
- H+ [periplasm] + Nitrite [periplasm] → H+ [cytosol] + Nitrite [cytosol]. Nitrite transport in via proton symport, reversible (periplasm), encoded by MLEJPJDI_01648 or MLEJPJDI_01863. MetaNetX MNXR101984.
- Nitric oxide [periplasm] ⇌ Nitric oxide [cytosol]. NO transport (diffusion), spontaneous (no gene). MetaNetX MNXR101998.
- O2 [periplasm] ⇌ O2 [cytosol]. O2 transport via diffusion (periplasm), spontaneous (no gene). MetaNetX MNXR102090.
- H+ [periplasm] + Phosphate [periplasm] → H+ [cytosol] + Phosphate [cytosol]. Phosphate reversible transport via symport (periplasm), encoded by MLEJPJDI_01722 or MLEJPJDI_03261. Rhea 29939, 29940; MetaNetX MNXR102872.
- Phosphate [cytosol] → Phosphate [periplasm]. Phosphate export via facillated diffusion (periplasm), encoded by MLEJPJDI_02291.
- ATP [cytosol] + H2O [cytosol] + Phosphate [periplasm] → ADP [cytosol] + H+ [cytosol] + 2 Phosphate [cytosol]. Phosphate transport via ABC system (uptake, periplasm) (EC 3.6.3.27), encoded by (MLEJPJDI_00829 and MLEJPJDI_00830 and MLEJPJDI_00831 and MLEJPJDI_02951) or (MLEJPJDI_01980 and MLEJPJDI_01981 and MLEJPJDI_01982 and MLEJPJDI_01983). Rhea 24440, 24441; MetaNetX MNXR102870.
- H+ [periplasm] + Salmochelin-S2-Fe-III [extracellular space] → H+ [cytosol] + Salmochelin-S2-Fe-III [periplasm]. Salmochelin s2 Fe III import, encoded by MLEJPJDI_04365. MetaNetX MNXR104249.
- ATP [cytosol] + H2O [cytosol] + Salmochelin-S2-Fe-III [periplasm] → ADP [cytosol] + H+ [cytosol] + Phosphate [cytosol] + Salmochelin-S2-Fe-III [cytosol]. Salmochelin s2 Fe III transport via ABC system periplasm, encoded by MLEJPJDI_02517 and MLEJPJDI_02519 and MLEJPJDI_02520 and MLEJPJDI_02521. MetaNetX MNXR104247.
- FADH2 + 2 Salmochelin-S2-Fe-III → FAD + 2 Fe2+ + 4 H+ + 2 Salmochelin-S2 in the cytosol. Salmochelin s2 Fe III reduction and offloading, no gene assigned. MetaNetX MNXR104244.
- H2O + Salmochelin-S2 → Salmochelin-S1 + Salmochelin-SX in the cytosol. Salmochelin s2 hydrolase, no gene assigned. MetaNetX MNXR104250.
- H2O + Salmochelin-S1 → 2,3-dihydroxybenzoylserine + Salmochelin-SX + H+ in the cytosol. Salmochelin s1 hydrolase, no gene assigned. MetaNetX MNXR104243.
- ATP [cytosol] + H2O [cytosol] + Salmochelin-S4-Fe-III [periplasm] → ADP [cytosol] + H+ [cytosol] + Phosphate [cytosol] + Salmochelin-S4-Fe-III [cytosol]. Salmochelin S4 Fe III transport via ABC system periplasm, encoded by MLEJPJDI_02517 and MLEJPJDI_02519 and MLEJPJDI_02520 and MLEJPJDI_02521. MetaNetX MNXR104256.
- FADH2 + 2 Salmochelin-S4-Fe-III → FAD + 2 Fe2+ + 4 H+ + 2 Salmochelin-S4 in the cytosol. Salmochelin S4 Fe III reduction Fe III unloading, no gene assigned. MetaNetX MNXR104253.
- H+ [periplasm] + Salmochelin-S4 [periplasm] → H+ [cytosol] + Salmochelin-S4 [extracellular space]. Salmochelin S4 transport secretion periplasm, no gene assigned. MetaNetX MNXR104261.
- ATP [cytosol] + H2O [cytosol] + Selenate [periplasm] → ADP [cytosol] + H+ [cytosol] + Phosphate [cytosol] + Selenate [cytosol]. Selenatenate transport via ABC system (periplasm), encoded by MLEJPJDI_04344 or (MLEJPJDI_03428 and MLEJPJDI_03429 and MLEJPJDI_04618) or (MLEJPJDI_00771 and MLEJPJDI_00772 and MLEJPJDI_00773 and MLEJPJDI_00774) or (MLEJPJDI_00771 and MLEJPJDI_00772 and MLEJPJDI_00773 and MLEJPJDI_01867).
- 2 H+ [periplasm] + Selenate [periplasm] → 2 H+ [cytosol] + Selenate [cytosol]. Selenate transport via proton symport (periplasm), encoded by MLEJPJDI_00771 and MLEJPJDI_00772 and MLEJPJDI_00773 and MLEJPJDI_00774. MetaNetX MNXR104328.
- ATP [cytosol] + H2O [cytosol] + Selenite [periplasm] → ADP [cytosol] + H+ [cytosol] + Phosphate [cytosol] + Selenite [cytosol]. Selenite ABC transporter (periplasm), encoded by (MLEJPJDI_00771 and MLEJPJDI_00772 and MLEJPJDI_00773 and MLEJPJDI_00774) or (MLEJPJDI_00771 and MLEJPJDI_00772 and MLEJPJDI_00773 and MLEJPJDI_01867).
- H+ [periplasm] + Selenite [periplasm] → H+ [cytosol] + Selenite [cytosol]. Selenite transport via proton symport (periplasm), encoded by MLEJPJDI_00771 and MLEJPJDI_00772 and MLEJPJDI_00773 and MLEJPJDI_00774. MetaNetX MNXR104445.
- H+ [periplasm] + Sulfate [periplasm] → H+ [cytosol] + Sulfate [cytosol]. Sulfate transport in via proton symport (periplasm to cytoplasm), encoded by MLEJPJDI_00763. Rhea 28574, 28575; MetaNetX MNXR104466.
- ATP [cytosol] + H2O [cytosol] + Sulfate [periplasm] → ADP [cytosol] + H+ [cytosol] + Phosphate [cytosol] + Sulfate [cytosol]. Sulfate transport via ABC system (periplasm) (EC 3.6.3.25), encoded by MLEJPJDI_04453 or MLEJPJDI_04826 or (MLEJPJDI_00771 and MLEJPJDI_00772 and MLEJPJDI_00773) or (MLEJPJDI_03229 and MLEJPJDI_03230 and MLEJPJDI_03231) or (MLEJPJDI_00771 and MLEJPJDI_00772 and MLEJPJDI_00773 and MLEJPJDI_00774) or (MLEJPJDI_00771 and MLEJPJDI_00772 and MLEJPJDI_00773 and MLEJPJDI_01867). Rhea 10192, 10193; MetaNetX MNXR104655.
- ATP [cytosol] + H2O [cytosol] + Thiosulfate [periplasm] → ADP [cytosol] + H+ [cytosol] + Phosphate [cytosol] + Thiosulfate [cytosol]. Thiosulfate transport via ABC system (periplasm) (EC 3.6.3.25), encoded by MLEJPJDI_04453 or (MLEJPJDI_00771 and MLEJPJDI_00772 and MLEJPJDI_00773) or (MLEJPJDI_00771 and MLEJPJDI_00772 and MLEJPJDI_00773 and MLEJPJDI_00774) or (MLEJPJDI_00771 and MLEJPJDI_00772 and MLEJPJDI_00773 and MLEJPJDI_01867). Rhea 29871, 29872; MetaNetX MNXR104964.
- ATP [cytosol] + Cadmium [cytosol] + H2O [cytosol] → ADP [cytosol] + Cadmium [periplasm] + H+ [cytosol] + Phosphate [cytosol]. Cadmium (Cd+2) ABC transporter (periplasm) (EC 3.6.3.3, 3.6.3.46), encoded by MLEJPJDI_02264. Rhea 12132, 12133; MetaNetX MNXR96495.
- Cadmium [periplasm] → Cadmium [cytosol]. Cadmium (+2) transport in via permease (no H+), no gene assigned. Rhea 28707, 28708; MetaNetX MNXR96499.
- Cadmium [cytosol] + H+ [periplasm] → Cadmium [periplasm] + H+ [cytosol]. Cadmium (Cd+2) transport out via proton antiport (periplasm), encoded by MLEJPJDI_01869 or MLEJPJDI_03216. Rhea 28739, 28740; MetaNetX MNXR96497.
- 2 Chloride [cytosol] + H+ [periplasm] → 2 Chloride [periplasm] + H+ [cytosol]. Chloride transport out via proton antiport (2:1) (periplasm), encoded by MLEJPJDI_01435 or MLEJPJDI_04160. Rhea 29567, 29568; MetaNetX MNXR96796.
- Chloride [periplasm] → Chloride [cytosol]. Chloride ion transport in via diffusion (periplasm), encoded by MLEJPJDI_01435.
- ATP [cytosol] + Co2+ [cytosol] + H2O [cytosol] → ADP [cytosol] + Co2+ [periplasm] + H+ [cytosol] + Phosphate [cytosol]. Cobalt (Co+2) ABC transporter (periplasm), encoded by MLEJPJDI_02264. Rhea 32779, 32780; MetaNetX MNXR96819.
- Co2+ [periplasm] → Co2+ [cytosol]. Cobalt transport in via permease (no H+), encoded by MLEJPJDI_02158 or MLEJPJDI_04646. Rhea 28578, 28579; MetaNetX MNXR96821.
- Co2+ [cytosol] + H+ [periplasm] → Co2+ [periplasm] + H+ [cytosol]. Cobalt (Co+2) transport out via proton antiport (periplasm), encoded by MLEJPJDI_01869 or MLEJPJDI_03216. MetaNetX MNXR96820.
- ATP [cytosol] + H2O [cytosol] + Potassium [periplasm] → ADP [cytosol] + H+ [cytosol] + Potassium [cytosol] + Phosphate [cytosol]. Potassium ABC transporter (periplasm) (EC 3.6.3.10, 3.6.3.12), encoded by MLEJPJDI_01747 or (MLEJPJDI_01749 and MLEJPJDI_01750) or (MLEJPJDI_01748 and MLEJPJDI_01749 and MLEJPJDI_01750). Rhea 16777, 16778; MetaNetX MNXR100657.
- H+ [periplasm] + Potassium [cytosol] → H+ [cytosol] + Potassium [periplasm]. Potassium transport out via proton antiport (periplasm), encoded by MLEJPJDI_00094 or MLEJPJDI_00172 or MLEJPJDI_00227 or MLEJPJDI_01624 or MLEJPJDI_03040. Rhea 29467, 29468; MetaNetX MNXR100939.
- H+ [periplasm] + Potassium [periplasm] → H+ [cytosol] + Potassium [cytosol]. Potassium transport in via proton symport (periplasm), encoded by MLEJPJDI_01576 or MLEJPJDI_01961 or (MLEJPJDI_00009 and MLEJPJDI_01576) or (MLEJPJDI_01576 and MLEJPJDI_02193) or (MLEJPJDI_00009 and MLEJPJDI_01576 and MLEJPJDI_02193). Rhea 28490, 28491; MetaNetX MNXR100951.
- H+ [periplasm] + Manganese [cytosol] → H+ [cytosol] + Manganese [periplasm]. Manganese (Mn+2) transport out via proton antiport (periplasm), encoded by MLEJPJDI_01869 or MLEJPJDI_03216. MetaNetX MNXR101669.
- ATP [cytosol] + H2O [cytosol] + Manganese [periplasm] → ADP [cytosol] + H+ [cytosol] + Manganese [cytosol] + Phosphate [cytosol]. Manganese Mn2 transport via ABC system periplasm (EC 3.6.3.35), encoded by MLEJPJDI_04270 and MLEJPJDI_04271 and MLEJPJDI_04272 and MLEJPJDI_04273. Rhea 17365, 17366; MetaNetX MNXR101680.
- ATP [cytosol] + H2O [cytosol] + Nickel [cytosol] → ADP [cytosol] + H+ [cytosol] + Nickel [periplasm] + Phosphate [cytosol]. Nickle (Ni+2) ABC transporter (periplasm) (EC 3.6.3.24), encoded by MLEJPJDI_02264 or MLEJPJDI_04097. Rhea 15557, 15558; MetaNetX MNXR101955.
- Nickel [periplasm] → Nickel [cytosol]. Nickel (+2) transport in via permease (no H+), encoded by MLEJPJDI_02158 or MLEJPJDI_04646. Rhea 29831, 29832; MetaNetX MNXR101958.
- H+ [periplasm] + Nickel [cytosol] → H+ [cytosol] + Nickel [periplasm]. Nickle (Ni+2) transport out via proton antiport (periplasm), encoded by MLEJPJDI_01869 or MLEJPJDI_03216. MetaNetX MNXR101956.
- ATP [cytosol] + H2O [cytosol] + Nickel [periplasm] → ADP [cytosol] + H+ [cytosol] + Nickel [cytosol] + Phosphate [cytosol]. Nickel transport via ABC system (uptake, periplasm) (EC 3.6.3.24), encoded by MLEJPJDI_00925 or MLEJPJDI_02693 or (MLEJPJDI_00451 and MLEJPJDI_04637 and MLEJPJDI_04638) or (MLEJPJDI_00451 and MLEJPJDI_04097 and MLEJPJDI_04196 and MLEJPJDI_04327). Rhea 15557, 15558; MetaNetX MNXR101959.
- ATP [cytosol] + H2O [cytosol] + Zinc [cytosol] → ADP [cytosol] + H+ [cytosol] + Phosphate [cytosol] + Zinc [periplasm]. Zinc (Zn+2) ABC transporter, efflux (periplasm) (EC 3.6.3.5), encoded by MLEJPJDI_02264. Rhea 20621, 20622; MetaNetX MNXR105277.
- ATP [cytosol] + H2O [cytosol] + Zinc [periplasm] → ADP [cytosol] + H+ [cytosol] + Phosphate [cytosol] + Zinc [cytosol]. Zinc (Zn+2) transport via ABC system (periplasm) (EC 3.6.3.5), encoded by MLEJPJDI_03440 or (MLEJPJDI_00175 and MLEJPJDI_00177) or (MLEJPJDI_00175 and MLEJPJDI_00176 and MLEJPJDI_00177). Rhea 29795, 29796; MetaNetX MNXR105281.
- H+ [periplasm] + Zinc [cytosol] → H+ [cytosol] + Zinc [periplasm]. Zinc (Zn+2) transport out via proton antiport (periplasm), encoded by MLEJPJDI_01869 or MLEJPJDI_03216. Rhea 28839, 28840; MetaNetX MNXR105278.
Boundary reactions, extracellular space, both ways: Selenite; Selenate.

Genes: MLEJPJDI_00823, MLEJPJDI_00608, MLEJPJDI_03536, MLEJPJDI_00227, MLEJPJDI_02499, MLEJPJDI_02264, MLEJPJDI_01869, MLEJPJDI_03216, MLEJPJDI_01435, MLEJPJDI_04160, MLEJPJDI_02158, MLEJPJDI_04646, MLEJPJDI_02756, MLEJPJDI_02517, MLEJPJDI_02519, MLEJPJDI_02520, MLEJPJDI_02521, MLEJPJDI_00053, MLEJPJDI_01347, MLEJPJDI_01348, MLEJPJDI_02524, MLEJPJDI_03891, MLEJPJDI_04365, MLEJPJDI_02523, MLEJPJDI_00741, MLEJPJDI_03430, MLEJPJDI_04320, MLEJPJDI_00240, MLEJPJDI_00886, MLEJPJDI_04270, MLEJPJDI_04271, MLEJPJDI_04272, MLEJPJDI_04273, MLEJPJDI_00739, MLEJPJDI_01213, MLEJPJDI_04097, MLEJPJDI_02775, MLEJPJDI_02776, MLEJPJDI_02777, MLEJPJDI_04453, MLEJPJDI_01696, MLEJPJDI_01698, MLEJPJDI_02892, MLEJPJDI_01376, MLEJPJDI_02188, MLEJPJDI_02617, MLEJPJDI_03330, MLEJPJDI_01610, MLEJPJDI_01747, MLEJPJDI_01749, MLEJPJDI_01750, MLEJPJDI_01748, MLEJPJDI_01576, MLEJPJDI_01961, MLEJPJDI_00009, MLEJPJDI_02193, MLEJPJDI_00094, MLEJPJDI_00172, MLEJPJDI_01624, MLEJPJDI_03040, MLEJPJDI_00836, MLEJPJDI_00925, MLEJPJDI_01415, MLEJPJDI_04680, MLEJPJDI_00771, MLEJPJDI_00772, MLEJPJDI_00773, MLEJPJDI_03229, MLEJPJDI_03230, MLEJPJDI_03231, MLEJPJDI_00774, MLEJPJDI_01867, MLEJPJDI_02664, MLEJPJDI_03009, MLEJPJDI_02693, MLEJPJDI_00451, MLEJPJDI_04637, MLEJPJDI_04638, MLEJPJDI_04196, MLEJPJDI_04327, MLEJPJDI_01648, MLEJPJDI_01863, MLEJPJDI_01722, MLEJPJDI_03261, MLEJPJDI_02291, MLEJPJDI_00829, MLEJPJDI_00830, MLEJPJDI_00831, MLEJPJDI_02951, MLEJPJDI_01980, MLEJPJDI_01981, MLEJPJDI_01982, MLEJPJDI_01983, MLEJPJDI_04344, MLEJPJDI_03428, MLEJPJDI_03429, MLEJPJDI_04618, MLEJPJDI_00763, MLEJPJDI_04826, MLEJPJDI_03440, MLEJPJDI_00175, MLEJPJDI_00177, MLEJPJDI_00176